One subsystem of SRR22360838_bin.1 (ParkinsonLab/Chicken_microbiome), a genome-scale metabolic model of an organism or community that the file does not name: 5 reactions and 2 genes.

reaction | equation | compartment | EC | gene rule | PMID
alpha-D-Glucose 1-phosphate 1,6-phosphomutase | Glucose-1-phosphate <=> D-glucose-6-phosphate | cytosol | 5.4.2.2, 2.7.5.1 | k141_6749_2926_4473 | -
D-Ribose 1,5-phosphomutase | Ribose 1-phosphate <=> ribose-5-phosphate | cytosol | 5.4.2.7, 2.7.5.6 | k141_6749_2926_4473 or k141_7245_2139_979 | -
alpha-D-Hexose 1-phosphate 1,6-phosphomutase | alpha-D-Hexose 1-phosphate <=> alpha-D-Hexose 6-phosphate | cytosol | 5.4.2.2, 2.7.5.1 | k141_6749_2926_4473 | -
alpha-D-glucose 1,6-phosphomutase | Glucose-1-phosphate <=> beta-D-Glucose 6-phosphate | cytosol | 5.4.2.2, 2.7.5.1 | k141_6749_2926_4473 | -
D-Ribose 1,5-phosphomutase | Ribose 1-phosphate <=> alpha-D-Ribose 5-phosphate | cytosol | 5.4.2.7, 2.7.5.6 | k141_6749_2926_4473 or k141_7245_2139_979 | -

Genes: k141_6749_2926_4473, k141_7245_2139_979

Subsystem: glucose and glucose-1-phosphate degradation